One subsystem of Path2Models BMID000000141509, a genome-scale metabolic model of Clostridium thermocellum (strain ATCC 27405 / DSM 1237): 1 reaction and 4 genes.
The model assigns no subsystems; reactions are grouped by the KEGG pathway of their KEGG reaction, so a group may be only a fragment of its pathway. Arrows are two-way because the pipeline did not curate directions.

1. sedoheptulose-7-phosphate:D-glyceraldehyde-3-phosphate glycolaldehydetransferase, EC 2.2.1.-, 2.2.1.1
   sedoheptulose 7-phosphate(2-) + 1-deoxy-1-imino-D-erythrose 4-phosphate <-> 3-amino-3-deoxy-D-fructose 6-phosphate + D-ribose 5-phosphate  (intracellular)
   Genes: CTHE_RS12725 [Cthe_2443] or CTHE_RS12730 [Cthe_2444] or CTHE_RS14125 [Cthe_2704] or CTHE_RS14130 [Cthe_2705]
   KEGG R06590

Genes: CTHE_RS12725, CTHE_RS12730, CTHE_RS14125, CTHE_RS14130

Subsystem: Biosynthesis of ansamycins